filtered-Reactions.tbl (DriesClose/Validation-PaRMMoSaHN): polyhydroxybutanoate biosynthesis
Organism: an organism or community that the file does not name
9 reactions and 2 genes.

1. (3R)-3-Hydroxyacyl-CoA:NADP+ oxidoreductase (rxn06038_c0), EC 1.1.1.36
   NADP + (R)-3-Hydroxyacyl-CoA ⇌ H+ + NADPH + 3-Oxoacyl-CoA  (cytosol)
   Genes: KMAKEL_15475 or KMAKEL_20910

2. 3_Hydroxybutyryl_CoA_reductase (rxn11381_c0), EC 1.1.1.36
   NAD + M_3_Hydroxybutyryl_CoA ⇌ 2 H+ + NADH + Acetoacetyl-CoA  (cytosol)
   Genes: KMAKEL_15475 or KMAKEL_20910

3. (R)-3-Hydroxybutanoyl-CoA:NADP+ oxidoreductase (rxn01453_c0), EC 1.1.1.36
   H+ + NADPH + Acetoacetyl-CoA → NADP + (R)-3-Hydroxybutanoyl-CoA  (cytosol)
   Genes: KMAKEL_15475 or KMAKEL_20910

4. (S)-3-Hydroxybutanoyl-CoA:NADP+ oxidoreductase (rxn03861_c0), EC 1.1.1.36
   2 H+ + NADPH + Acetoacetyl-CoA → NADP + 3-Hydroxybutanoyl-CoA  (cytosol)
   Genes: KMAKEL_15475 or KMAKEL_20910

5. (3R)-3-Hydroxyacyl-CoA:NADP+ oxidoreductase (rxn12767_c0), EC 1.1.1.36
   H+ + NADPH + 3-Oxodecanoyl-CoA ⇌ NADP + (R)-Hydroxydecanoyl-CoA  (cytosol)
   Genes: KMAKEL_15475 or KMAKEL_20910

6. (R)-Hydroxyacyl-CoA:NADP oxidoreductase (rxn12768_c0), EC 1.1.1.36
   H+ + NADPH + 3-Oxododecanoyl-CoA ⇌ NADP + (R)-3-Hydroxydodecanoyl-CoA  (cytosol)
   Genes: KMAKEL_15475 or KMAKEL_20910

7. (3R)-3-Hydroxyacyl-CoA:NADP+ oxidoreductase (rxn12769_c0), EC 1.1.1.36
   H+ + NADPH + 3-Oxotetradecanoyl-CoA ⇌ NADP + (R)-3-hydroxytetradecanoyl-coa  (cytosol)
   Genes: KMAKEL_15475 or KMAKEL_20910

8. (3R)-3-Hydroxyacyl-CoA:NADP+ oxidoreductase (rxn12770_c0), EC 1.1.1.36
   H+ + NADPH + 3-Oxohexanoyl-CoA ⇌ NADP + (R)-Hydroxyhexanoyl-CoA  (cytosol)
   Genes: KMAKEL_15475 or KMAKEL_20910

9. (3R)-3-Hydroxyacyl-CoA:NADP+ oxidoreductase (rxn12771_c0), EC 1.1.1.36
   H+ + NADPH + 3-Oxooctanoyl-CoA ⇌ NADP + (R)-Hydroxyoctanoyl-CoA  (cytosol)
   Genes: KMAKEL_15475 or KMAKEL_20910